Pathway: Glyoxylate and dicarboxylate metabolism - Bacillus subtilis XF-1
KEGG pathway bsx00630
Organism: Bacillus subtilis XF-1 (Prokaryotes > Bacteria > Bacilli > Bacillus)
The steps and any description are KEGG's general ones. This genome's genes are matched to them by orthology.
Class: Metabolism > Carbohydrate metabolism

## Glyoxylate cycle (module M00012, partly present)
(1) Acetyl-CoA + Oxaloacetate <=> Citrate. Citrate + CoA <=> Acetyl-CoA + H2O + Oxaloacetate (R00351, EC 2.3.3.1, 2.3.3.5). Catalysed by citrate synthase: citA (C663_0967), mmgD (C663_2295); 2-methylcitrate synthase: citZ (C663_2759).
(2) Citrate <=> cis-Aconitate. Citrate <=> cis-Aconitate + H2O (R01325, EC 4.2.1.3). Catalysed by aconitate hydratase A / 2-methylisocitrate dehydratase: citB (C663_1853).
(3) cis-Aconitate <=> Isocitrate. Isocitrate <=> cis-Aconitate + H2O (R01900, EC 4.2.1.3). Catalysed by aconitate hydratase A / 2-methylisocitrate dehydratase: citB.
(4) Isocitrate => Glyoxylate. Reaction R00479. No gene is listed for this step.
(5) Acetyl-CoA + Glyoxylate => (S)-Malate. Reaction R00472 or R00473 then R10612. No gene is listed for this step.
(6) (S)-Malate <=> Oxaloacetate. (S)-Malate + NAD+ <=> Oxaloacetate + NADH + H+ (R00342, EC 1.1.1.37). Catalysed by malate dehydrogenase: mdh (C663_2757).

## Further reactions
* Acetyl-CoA => Acetoacetyl-CoA. 2 Acetyl-CoA <=> CoA + Acetoacetyl-CoA (R00238, EC 2.3.1.9). Catalysed by acetyl-CoA C-acetyltransferase: yhfS (C663_1059), mmgA (C663_2298).
* (2S)-Ethylmalonyl-CoA <=> (2R)-Ethylmalonyl-CoA (R09979, EC 5.1.99.1). Catalysed by methylmalonyl-CoA/ethylmalonyl-CoA epimerase: C663_2274.
* Propanoyl-CoA => (S)-Methylmalonyl-CoA. ATP + Propanoyl-CoA + HCO3- <=> ADP + Orthophosphate + (S)-Methylmalonyl-CoA (R01859, EC 6.4.1.3). Catalysed by propionyl-CoA carboxylase beta subunit: C663_2273.
* (S)-Methylmalonyl-CoA => (R)-Methylmalonyl-CoA. (R)-Methylmalonyl-CoA <=> (S)-Methylmalonyl-CoA (R02765, EC 5.1.99.1). Catalysed by methylmalonyl-CoA/ethylmalonyl-CoA epimerase: C663_2274.
* Glycolate + Oxygen <=> Glyoxylate + Hydrogen peroxide (R00475, EC 1.1.3.15). Catalysed by glycolate dehydrogenase FAD-linked subunit: glcD (C663_2713); glycolate dehydrogenase iron-sulfur subunit: glcF (C663_2714).
* Hydrogen peroxide => Oxygen. 2 Hydrogen peroxide <=> Oxygen + 2 H2O (R00009, EC 1.11.1.6). Catalysed by catalase: katA (C663_0905), katX (C663_3776), katE (C663_3822).
* Glycine => L-Serine. 5,10-Methylenetetrahydrofolate + Glycine + H2O <=> Tetrahydrofolate + L-Serine (R00945, EC 2.1.2.1). Catalysed by glycine hydroxymethyltransferase: glyA (C663_3589).
* Hydroxypyruvate => D-Glycerate. D-Glycerate + NAD+ <=> Hydroxypyruvate + NADH + H+ (R01388, EC 1.1.1.81). Catalysed by glyoxylate/hydroxypyruvate/2-ketogluconate reductase: yvcT (C663_3355).
* Hydroxypyruvate => D-Glycerate. D-Glycerate + NADP+ <=> Hydroxypyruvate + NADPH + H+ (R01392, EC 1.1.1.79, 1.1.1.81). Catalysed by glyoxylate/hydroxypyruvate/2-ketogluconate reductase: yvcT.
* Glycine => Ammonia. Glycine + Tetrahydrofolate + NAD+ <=> 5,10-Methylenetetrahydrofolate + Ammonia + CO2 + NADH + H+ (R01221, EC 1.4.1.27). Catalysed by glycine cleavage system P protein (glycine dehydrogenase) subunit 1: gcvPA (C663_2339); glycine cleavage system P protein (glycine dehydrogenase) subunit 2: gcvPB (C663_2338); dihydrolipoyl dehydrogenase: acoL (C663_0832), lpdV (C663_2287), pdhD (C663_1504); glycine cleavage system T protein (aminomethyltransferase): gcvT (C663_2340); glycine cleavage system H protein: gcvH (C663_3141).
* Oxalate => Formate. Oxalate <=> Formate + CO2 (R00522, EC 4.1.1.2). Catalysed by oxalate decarboxylase: oxdC (C663_3192), C663_1932.
* Formate <=> CO2. Formate + NAD+ <=> H+ + CO2 + NADH (R00519, EC 1.17.1.9). Catalysed by formate dehydrogenase major subunit: yjgC (C663_1248), yrhE (C663_2559).
* Glycolate <=> Glyoxylate. Glycolate + NADP+ <=> Glyoxylate + NADPH + H+ (R00465, EC 1.1.1.79). Catalysed by glyoxylate/hydroxypyruvate/2-ketogluconate reductase: yvcT.
* Glycolate => Glyoxylate. Glycolate + Acceptor <=> Glyoxylate + Reduced acceptor (R00476, EC 1.1.99.14). Catalysed by glycolate dehydrogenase FAD-linked subunit: glcD; glycolate dehydrogenase iron-sulfur subunit: glcF.
* L-Glutamate => L-Glutamine. ATP + L-Glutamate + Ammonia <=> ADP + Orthophosphate + L-Glutamine (R00253, EC 6.3.1.2). Catalysed by glutamine synthetase: glnA (C663_1795).
* D-Glycerate => 2-Phospho-D-glycerate. D-Glycerate + ATP <=> 2-Phospho-D-glycerate + ADP (R08572, EC 2.7.1.165). Catalysed by glycerate 2-kinase: C663_3920.
* Acetate => Acetyl-CoA. ATP + Acetate + CoA <=> AMP + Diphosphate + Acetyl-CoA (R00235, EC 6.2.1.1). Catalysed by acetyl-CoA synthetase: C663_2802, acsA (C663_2816).
* 4-Hydroxy-2-oxoglutarate <=> Pyruvate + Glyoxylate (R00470, EC 4.1.3.42). Catalysed by 2-dehydro-3-deoxyphosphogluconate aldolase / (4S)-4-hydroxy-2-oxoglutarate aldolase: kdgA (C663_2083).
* N-Formylderivatives => Formate. 10-Formyltetrahydrofolate + H2O <=> Formate + Tetrahydrofolate (R00944, EC 3.5.1.10). Catalysed by formyltetrahydrofolate deformylase: purU (C663_1349).
* meso-Tartaric acid <=> 2-Hydroxy-3-oxosuccinate. meso-Tartaric acid + NAD+ <=> 2-Hydroxy-3-oxosuccinate + NADH + H+ (R02545, EC 1.1.1.93). Catalysed by tartrate dehydrogenase/decarboxylase / D-malate dehydrogenase: ycsA (C663_0394).
* (R,R)-Tartaric acid <=> 2-Hydroxy-3-oxosuccinate. (R,R)-Tartaric acid + NAD+ <=> 2-Hydroxy-3-oxosuccinate + NADH + H+ (R06180, EC 1.1.1.93). Catalysed by tartrate dehydrogenase/decarboxylase / D-malate dehydrogenase: ycsA.

## Modules complete in this genome
* Glycine cleavage system (M00621)
